One subsystem of Gut microbiome atlas model msp_1099c, a genome-scale metabolic model of Bifidobacterium thermacidophilum (metagenomic species pangenome msp_1099c): 14 reactions.
The model file names no subsystems; reactions are grouped by the subsystem or pathway that their identifiers have in BiGG, VMH, KEGG or MetaCyc, so a group may be only a fragment of its pathway.

reaction | equation | compartment | EC | gene rule | PMID
L-2-Aminoadipate:2-oxoglutarate aminotransferase | 2-Oxoglutarate + L-2-Aminoadipate <=> L-Glutamate + 2-Oxoadipate | cytosol | 2.6.1.39 | - | -
Acetyl-L,L-diaminopimelate aminotransferase | 2-Oxoglutarate + N-acetyl-LL-2,6-diaminopimelate <=> L-Glutamate + L-2-Acetamido-6-oxopimelate | cytosol | 2.6.1.- | - | -
N-Succinyl-L-2,6-diaminoheptanedioate:2-ocoglytarate | 2-Oxoglutarate + N-Succinyl-L-2,6-diaminopimelate <=> L-Glutamate + N-Succinyl-L-2-amino-6-oxopimelate | cytosol | 2.6.1.17 | - | -
Succinyl-CoA:2,3,4,5-tetrahydropyridine-2,6-dicarboxylate | CoA + N-Succinyl-L-2-amino-6-oxopimelate => H2O + Succinyl-CoA + tetrahydrodipicolinate | cytosol | 2.3.1.117 | - | -
2,3,4,5-Tetrahydrodipicolinate:NAD+ oxidoreductase | NAD + tetrahydrodipicolinate <=> NADH + H+ + Dihydrodipicolinate | cytosol | 1.3.1.26 | - | -
2,3,4,5-Tetrahydrodipicolinate:NADP+ oxidoreductase | NADP + tetrahydrodipicolinate <=> NADPH + H+ + Dihydrodipicolinate | cytosol | 1.3.1.26 | - | -
Acetyl-CoA:L-2,3,4,5-tetrahydrodipicolinate N2-acetyltransferase | H2O + Acetyl-CoA + tetrahydrodipicolinate <=> CoA + L-2-Acetamido-6-oxopimelate | cytosol | 2.3.1.89 | - | -
N6-Acetyl-LL-2,6-diaminoheptanedioate amidohydrolase | H2O + N-acetyl-LL-2,6-diaminopimelate => Acetate + LL-2,6-Diaminopimelate | cytosol | 3.5.1.47 | - | -
N-Succinyl-LL-2,6-diaminoheptanedioate amidohydrolase | H2O + N-Succinyl-L-2,6-diaminopimelate <=> Succinate + LL-2,6-Diaminopimelate | cytosol | 3.5.1.18 | - | -
LL-2,6-Diaminoheptanedioate 2-epimerase | LL-2,6-Diaminopimelate <=> meso-2,6-Diaminopimelate | cytosol | 5.1.1.7 | - | -
meso-2,6-Diaminoheptanedioate carboxy-lyase | H+ + meso-2,6-Diaminopimelate => CO2 + L-Lysine | cytosol | 4.1.1.20 | - | -
UDP-N-acetylmuramoyl-L-alanyl-D-glutamate:meso-2,6- | ATP + meso-2,6-Diaminopimelate + UDP-N-acetylmuramoyl-L-alanyl-D-glutamate => ADP + Phosphate + H+ + UDP-N-acetylmuramoyl-L-alanyl-D-gamma-glutamyl-meso-2-6-diaminopimelate | cytosol | 6.3.2.13 | - | -
UDP-N-acetylmuramoyl-L-alanyl-D-glutamyl-meso-2,6- | ATP + Ala-Ala + UDP-N-acetylmuramoyl-L-alanyl-D-gamma-glutamyl-meso-2-6-diaminopimelate => ADP + Phosphate + H+ + UDP-N-acetylmuramoyl-L-alanyl-D-glutamyl-6-carboxy-L-lysyl-D-alanyl- D-alanine | cytosol | 6.3.2.10, 6.3.2.15 | - | -
LL-2,6-diaminoheptanedioate:2-oxoglutarate aminotransferase | 2-Oxoglutarate + LL-2,6-Diaminopimelate => H2O + L-Glutamate + H+ + tetrahydrodipicolinate | cytosol | 2.6.1.83 | - | -

Subsystem: Lysine biosynthesis